One subsystem of Path2Models BMID000000142500, a genome-scale metabolic model of Streptococcus pyogenes A20: 4 reactions and 4 genes.
The model assigns no subsystems; reactions are grouped by the KEGG pathway of their KEGG reaction, so a group may be only a fragment of its pathway. Arrows are two-way because the pipeline did not curate directions.

1. UDP-N-acetylmuramoyl-L-alanine:D-glutamate ligase(ADP-forming), EC 6.3.2.9
   H(+) + ADP + phosphate + UDP-N-acetylmuramoyl-L-alanyl-D-glutamate(4-) <=> UDP-N-acetylmuramoyl-L-alaninate(3-) + ATP + D-glutamate  (intracellular)
   Genes: A20_1287c

2. glutamate racemase, EC 5.1.1.3
   L-glutamate <=> D-glutamate  (intracellular)
   Genes: A20_0351

3. UDP-N-acetylmuramate:L-alanine ligase (ADP-forming), EC 6.3.2.8
   H(+) + UDP-N-acetylmuramoyl-L-alaninate(3-) + ADP + phosphate <=> ATP + L-alanine zwitterion + UDP-N-acetyl-alpha-D-muramate  (intracellular)
   Genes: A20_0339

4. L-Glutamine amidohydrolase, EC 1.4.1.13, 1.4.7.1, 3.5.1.2, 3.5.1.38, 4.3.3.6, 6.3.5.4, 6.3.5.5
   H2O + L-glutamine zwitterion <=> NH4(+) + L-glutamate  (intracellular)
   Genes: A20_1642c

Genes: A20_0339, A20_1287c, A20_0351, A20_1642c

Subsystem: D-Glutamine and D-glutamate metabolism